One subsystem of Oscillatoria-nigro-viridis (paromita98/RECONSTRUCTION-OF-GENOME-SCALE-METABOLIC-MODEL), a genome-scale metabolic model of an organism or community that the file does not name: 9 reactions and 5 genes.

1. 5,10-methylenetetrahydrofolate:NADP+ oxidoreductase, EC 1.5.1.5
   NADP + 5-10-Methylenetetrahydrofolate <=> NADPH + 5-10-Methenyltetrahydrofolate  (cytosol)
   Genes: NC_019729_1_6336132_6336974
   KEGG R01220; MetaNetX MNXR101749

2. 5,10-Methenyltetrahydrofolate 5-hydrolase(decyclizing), EC 3.5.4.9
   H2O + 5-10-Methenyltetrahydrofolate <=> H+ + 10-Formyltetrahydrofolate  (cytosol)
   Genes: NC_019729_1_6336132_6336974
   KEGG R01655; MetaNetX MNXR101748

3. 10-Formyltetrahydrofolate amidohydrolase, EC 3.5.1.10
   H2O + 10-Formyltetrahydrofolate => H+ + Formate + Tetrahydrofolate  (cytosol)
   Genes: NC_019729_1_4587826_4586999
   KEGG R00944; MetaNetX MNXR99669

4. Formate:tetrahydrofolate ligase (ADP-forming), EC 6.3.4.3
   ATP + Formate + Tetrahydrofolate => Phosphate + ADP + 10-Formyltetrahydrofolate  (cytosol)
   KEGG R00943; MetaNetX MNXR99672

5. 5,10-Methylenetetrahydrofolate:glycine hydroxymethyltransferase, EC 2.1.2.1
   H2O + Glycine + 5-10-Methylenetetrahydrofolate <=> L-Serine + Tetrahydrofolate  (cytosol)
   Genes: NC_019729_1_2771747_2773027
   KEGG R00945; MetaNetX MNXR100142

6. 5,10-methylenetetrahydromethanopterin:glycine hydroxymethyltransferase, EC 2.1.2.1
   L-Serine + H4MPT => H2O + Glycine + 5,10-Methylenetetrahydromethanopterin  (cytosol)
   Genes: NC_019729_1_2771747_2773027 Closed in the default model.

7. 5-methyltetrahydrofolate:ferredoxin oxidoreductase, EC 1.5.7.1
   2 H+ + 5-10-Methylenetetrahydrofolate + 2 Reducedferredoxin => 5-Methyltetrahydrofolate + 2 Oxidizedferredoxin  (cytosol)
   Genes: NC_019729_1_4326505_4327353

8. 5-Methyltetrahydrofolate:L-homocysteine S-methyltransferase, EC 2.1.1.13
   Homocysteine + 5-Methyltetrahydrofolate => L-Methionine + Tetrahydrofolate  (cytosol)
   Genes: NC_019729_1_310963_307292
   KEGG R00946; MetaNetX MNXR101481

9. 5-methyltetrahydropteroyltri-L-glutamate:L-selenohomocysteine Se-methyltransferase, EC 2.1.1.13
   5-Methyltetrahydropteroyltri-L-glutamate + Selenohomocysteine <=> Tetrahydropteroyltri-L-glutamate + Selenomethionine  (cytosol)
   Genes: NC_019729_1_310963_307292

Genes: NC_019729_1_4587826_4586999, NC_019729_1_2771747_2773027, NC_019729_1_310963_307292, NC_019729_1_6336132_6336974, NC_019729_1_4326505_4327353

Subsystem: folate transformations I